762983.3 (emmamglass/ProbioticsAndWomensHealth): Biotin metabolism
Organism: Succinatimonas hippei YIT 12066
7 reactions and 7 genes.
The model file names no subsystems; reactions are grouped by the subsystem or pathway that their identifiers have in BiGG, VMH, KEGG or MetaCyc, so a group may be only a fragment of its pathway.
The model names genes by KEGG entries, such as ajn:BVL33_05615. These are probably homologs, not this organism's own genes.

reaction | equation | compartment | EC | gene rule | PMID
6-Carboxyhexanoyl-Coa:L-Alanine C-Carboxyhexanoyltransferase (Decarboxylating) | Pimeloyl-CoA + L-Alanine + H+ <=> 8-Amino-7-oxononanoate + CoA + CO2 | cytosol | 2.3.1.47 | ajn:BVL33_05615 | -
7,8-diaminonanoate transaminase | S-Adenosyl-L-methionine + 8-Amino-7-oxononanoate <=> S-Adenosyl-4-methylthio-2-oxobutanoate + 7-8-Diaminononanoate | cytosol | 2.6.1.62 | bsa:Bacsa_2827 | -
7,8-Diaminononanoate:carbon-dioxide cyclo-ligase | 7-8-Diaminononanoate + ATP + CO2 => Dethiobiotin + ADP + Phosphate + 3 H+ | cytosol | 6.3.3.3 | bhp:BHAMNSH16_08860 | -
Pimelyl-[Acyl-Carrier Protein] Methyl Ester Hydrolase | O-[S-(6-methoxycarbonylhexanoyl)pantetheine-4'-phosphoryl]-L-serine(1-) residue + H2O <=> 7-Hydroxy-7-oxoheptanoyl-[acyl-carrier protein] + Methanol | cytosol | 3.1.1.85 | vmi:AL543_08435 or bfg:BF638R_1616 | -
S-Adenosyl-L-Methionine:Malonyl-Coa O-Methyltransferase | S-Adenosyl-L-methionine + Malonyl-CoA <=> Malonyl-CoA methyl ester + S-Adenosyl-homocysteine | cytosol | 2.1.1.197 | abn:AB57_0860 | -
Biotin:CoA ligase (AMP-forming) | BIOT + ATP => Biotinyl-5-AMP + PPi | cytosol | 6.2.1.11, 6.3.4.10, 6.3.4.11 | ged:FVIR_GE00325 | -
Biotinyl-5'-AMP:apo-[carboxylase] ligase (AMP-forming) | Apo-[carboxylase] + Biotinyl-5-AMP <=> AMP + 2 H+ + Holo-[carboxylase] | cytosol | 6.3.4.10, 6.3.4.11, 6.3.4.15 | ged:FVIR_GE00325 | -

Genes: ajn:BVL33_05615, bhp:BHAMNSH16_08860, vmi:AL543_08435, bfg:BF638R_1616, abn:AB57_0860, bsa:Bacsa_2827, ged:FVIR_GE00325